41276.4 (emmamglass/ProbioticsAndWomensHealth): Histidine metabolism
Organism: Brevundimonas vesicularis
18 reactions and 25 genes.
The model file names no subsystems; reactions are grouped by the subsystem or pathway that their identifiers have in BiGG, VMH, KEGG or MetaCyc, so a group may be only a fragment of its pathway.
Identifiers like bvc:CEP68_15375 are KEGG genes, often of other species, which seem to stand in for this genome's matching genes.

reaction | equation | compartment | EC | gene rule | PMID
4,5-Dihydro-4-oxo-5-imidazolepropanoate hydro-lyase | 4-Imidazolone-5-propanoate ⇌ Urocanate + H2O | cytosol | 4.2.1.49 | bvc:CEP68_15375 | -
4-imidazolone-5-propanoate amidohydrolase | H2O + 4-Imidazolone-5-propanoate → N-Formimino-L-glutamate | cytosol | 3.5.2.7 | bvc:CEP68_15395 or mlo:mlr9376 | -
N-Formimino-L-glutamate iminohydrolase | N-Formimino-L-glutamate + H2O ⇌ N-Formyl-L-glutamate + NH3 | cytosol | 3.5.3.13 | mno:Mnod_1040 or bvc:CEP68_15385 | -
N-Formyl-L-glutamate amidohydrolase | N-Formyl-L-glutamate + H2O ⇌ L-Glutamate + Formate | cytosol | 3.5.1.68 | bvc:CEP68_15380 or ret:RHE_CH03574 | -
5-Amino-2-oxopentanoate:2-oxoglutarate aminotransferase | imidazole acetol-phosphate + L-Glutamate ⇌ L-histidinol-phosphate + 2-Oxoglutarate | cytosol | 2.6.1.9 | bvc:CEP68_05675 | -
HISTIDPHOS-RXN | H2O + L-histidinol-phosphate → L-Histidinol + Phosphate | cytosol | 3.1.3.15 | bvc:CEP68_04705 | -
Histidinol dehydrogenase | NAD + L-Histidinol ⇌ NADH + H+ + L-Histidinal | cytosol | 1.1.1.23 | bvc:CEP68_04700 | -
Histidinal dehydrogenase | L-Histidinal + H2O + NAD ⇌ NADH + 2 H+ + L-Histidine | cytosol | 1.1.1.23 | bvc:CEP68_04700 | -
L-Histidine Ammonia-Lyase (Urocanate-Forming) | L-Histidine → Urocanate + NH3 | cytosol | 4.3.1.3 | bvc:CEP68_15370 | -
S-adenosyl-L-methionine:L-histidine Nalpha-methyltransferase | 3 S-Adenosyl-L-methionine + L-Histidine ⇌ Hercynine + 3 S-Adenosyl-homocysteine + 3 H+ | cytosol | 2.1.1.44 | cmb:CSW64_04980 | -
Imidazole acetaldehyde:NAD+ oxidoreductase | Imidazole acetaldehyde + H2O + NAD ⇌ 4-Imidazoleacetate + NADH + 2 H+ | cytosol | 1.2.1.3 | bvc:CEP68_04985 or sld:T261_0279 | -
N-Methylhistamine:Oxygen Oxidoreductase (Deaminating) (Copper-Containing) | 3-Methylhistamine + H2O + O2 → Methylimidazoleacetaldehyde + NH3 + H2O2 | cytosol | 1.4.3.4 | bvc:CEP68_10260 | -
Phosphoribosyladenosine Triphosphate:Pyrophosphate Phosphoribosyltransferase | ATP + PRPP → PPi + H+ + Phosphoribosyl-ATP | cytosol | 2.4.2.17 | brg:A4249_10695 | -
Phosphoribosyl-Atp Pyrophosphatase | Phosphoribosyl-ATP + H2O → Phosphoribosyl-AMP + PPi + 2 H+ | cytosol | 3.6.1.31 | psl:Psta_2019 or bvc:CEP68_04725 or vff:VITFI_CDS0187 | -
1-(5-phospho-D-ribosyl)-AMP 1,6-hydrolase | H2O + Phosphoribosyl-AMP ⇌ phosphoribosylformiminoaicar-phosphate | cytosol | 3.5.4.19 | psl:Psta_2019 or bvc:CEP68_04725 or vff:VITFI_CDS0187 | -
1-(5-Phosphoribosyl)-5-[(5-Phosphoribosylamino)Methylideneamino]Imidazole-4-Carboxamide Ketol-Isomerase | phosphoribosylformiminoaicar-phosphate ⇌ phosphoribulosylformimino-AICAR-phosphate | cytosol | 5.3.1.16 | phr:C6569_19325 or kba:A0U89_05700 or bvc:CEP68_04715 | -
GLUTAMIDOTRANS-RXN | L-Glutamine + phosphoribulosylformimino-AICAR-phosphate → L-Glutamate + H+ + D-erythro-imidazol-glycerol-phosphate + AICAR | cytosol | 2.4.2.-, 4.1.3.-, 4.3.2.10 | bvc:CEP68_04710 or rsy:RSUY_05230 or bvc:CEP68_04720 | -
D-erythro-1-(Imidazol-4-yl)glycerol 3-phosphate hydro-lyase | D-erythro-imidazol-glycerol-phosphate → H2O + imidazole acetol-phosphate | cytosol | 4.2.1.19 | bvc:CEP68_04705 | -

Genes: bvc:CEP68_05675, psl:Psta_2019, bvc:CEP68_04725, vff:VITFI_CDS0187, bvc:CEP68_04705, mno:Mnod_1040, bvc:CEP68_15385, phr:C6569_19325, kba:A0U89_05700, bvc:CEP68_04715, bvc:CEP68_04710, rsy:RSUY_05230, bvc:CEP68_04720, bvc:CEP68_15375, bvc:CEP68_15370, bvc:CEP68_04700, bvc:CEP68_15380, ret:RHE_CH03574, bvc:CEP68_15395, mlo:mlr9376, bvc:CEP68_04985, sld:T261_0279, bvc:CEP68_10260, cmb:CSW64_04980, brg:A4249_10695